# De Novo Triacylglycerol Biosynthesis TG(20:0/i-21:0/i-22:0) (SMP0034358, PW035260)

Organism: Homo sapiens
Category: Metabolite Pathway / Metabolic

## Summary
A triglyceride (TG, triacylglycerol, TAG, or triacylglyceride) is an ester derived from glycerol and three fatty acids. Triglycerides are the main constituents of body fat in humans and other animals, as well as vegetable fat. They are also present in the blood to enable the bidirectional transference of adipose fat and blood glucose from the liver, and are a major component of human skin oils. (Wikipedia) De novo biosynthesis of triglycerides is also known as the phosphatidic acid pathway, and it is mainly associated with the liver and adipose tissue. All membrane-localized enzymes are coloured dark green in the image. First, dihydroxyacetone phosphate (or glycerone phosphate) from glycolysis is used by the cytosolic enzyme glycerol-3-phosphate dehydrogenase [NAD(+)] to synthesize sn-glycerol 3-phosphate. Second, the mitochondrial outer membrane enzyme glycerol-3-phosphate acyltransferase esterifies an acyl-group to the sn-1 position of sn-glycerol 3-phosphate to form 1-acyl-sn-glycerol 3-phosphate (lysophosphatidic acid or LPA). The next three steps are localized to the endoplasmic reticulum membrane. The enzyme 1-acyl-sn-glycerol-3-phosphate acyltransferase converts LPA into phosphatidic acid (1,2-diacyl-sn-glycerol 3-phosphate) by esterifying an acyl-group to the sn-2 position of the glycerol backbone. Next, magnesium-dependent phosphatidate phosphatase catalyzes the conversion of phosphatidic acid into diacylglycerol. Last, the enzyme diacylglycerol O-acyltransferase synthesizes triacylglycerol from diacylglycerol and a fatty acyl-CoA.

## Reactions and transport
1. NADH + Dihydroxyacetone phosphate + Hydrogen Ion => NAD + Glycerol 3-phosphate; enzyme: Glycerol-3-phosphate dehydrogenase [NAD(+)], cytoplasmic (GPD1)
2. Eicosanoyl-CoA + Glycerol 3-phosphate => Coenzyme A + LPA(20:0/0:0); enzyme: Glycerol-3-phosphate acyltransferase 1, mitochondrial (GPAM)
3. LPA(20:0/0:0) + Isoheneicosanoyl-CoA => Coenzyme A + PA(20:0/i-21:0); enzyme: 1-acyl-sn-glycerol-3-phosphate acyltransferase alpha (AGPAT1)
4. Water + PA(20:0/i-21:0) => DG(20:0/i-21:0/0:0) + Phosphate; enzyme: Phosphatidate phosphatase LPIN1 (LPIN1)
5. Isodocosanoyl-CoA + DG(20:0/i-21:0/0:0) => Coenzyme A + TG(20:0/i-21:0/i-22:0); enzyme: Diacylglycerol O-acyltransferase 1 (DGAT1)

## Linked pathways
Glycolysis via Dihydroxyacetone phosphate

## Proteins
Glycerol-3-phosphate acyltransferase 1, mitochondrial (GPAM, Q9HCL2); Glycerol-3-phosphate dehydrogenase [NAD(+)], cytoplasmic (GPD1, P21695); 1-acyl-sn-glycerol-3-phosphate acyltransferase alpha (AGPAT1, Q99943); Diacylglycerol O-acyltransferase 1 (DGAT1, O75907); Phosphatidate phosphatase LPIN1 (LPIN1, Q14693)

## Metabolites
Coenzyme A; DG(20:0/i-21:0/0:0); Dihydroxyacetone phosphate; Eicosanoyl-CoA; Glycerol 3-phosphate; Hydrogen Ion; Isodocosanoyl-CoA; Isoheneicosanoyl-CoA; LPA(20:0/0:0); NAD; NADH; PA(20:0/i-21:0); Phosphate; TG(20:0/i-21:0/i-22:0); Water

## References
PMID 18238778, PMID 21873652, PMID 16214399, PMID 8944226, PMID 24549054, PMID 7772607, PMID 14702039, PMID 17974005